SRR9219934.asm1 (Gibbons-Lab/2021_microbiome_course_data): Nucleotides and nucleic acids
Organism: an organism or community that the file does not name
5 reactions and 5 genes.
The model file names no subsystems; reactions are grouped by the subsystem or pathway that their identifiers have in BiGG, VMH, KEGG or MetaCyc, so a group may be only a fragment of its pathway.

- Guanosine 3 phosphate + H2O <=> Guanosine + Phosphate in the cytosol. 3  nucleotidase  guanosine 3  phosphate (EC 3.1.3.6), encoded by k141_35_55.
- ATP + Deoxycytidine => ADP + DCMP + H+ in the cytosol. Deoxycytidine kinase (EC 2.7.1.145, 2.7.1.213, 2.7.1.74), encoded by k141_61_65.
- ATP + N2-Formyl-N1-(5-phospho-D-ribosyl)glycinamide + L-Glutamine + H2O => ADP + 2-(Formamido)-N1-(5-phospho-D-ribosyl)acetamidine + L-Glutamate + 2 H+ + Phosphate in the cytosol. Phosphoribosylformylglycinamidine synthase (EC 6.3.5.3), encoded by k141_1_109.
- ATP + 2-(Formamido)-N1-(5-phospho-D-ribosyl)acetamidine => ADP + 5-amino-1-(5-phospho-D-ribosyl)imidazole + H+ + Phosphate in the cytosol. Phosphoribosylaminoimidazole synthetase (EC 6.3.3.1), encoded by k141_170_9.
- 2 H2O + O2 + Urate => Allantoin + CO2 + Hydrogen peroxide in the cytosol. Uricase (EC 1.7.3.3), encoded by k141_169_354.

Genes: k141_35_55, k141_61_65, k141_170_9, k141_1_109, k141_169_354